# Oxidative phosphorylation - Picosynechococcus sp. PCC 11901
KEGG pathway pip00190
Organism: Picosynechococcus sp. PCC 11901 (Prokaryotes > Bacteria > Cyanobacteriota > Picosynechococcus)
The steps and any description are KEGG's general ones. This genome's genes are matched to them by orthology.
Only part of this genome's gene assignments is listed here.
Class: Metabolism > Energy metabolism

[Reactions]
* Ubiquinone + NADH + H+ => Ubiquinol + NAD+. Ubiquinone + NADH + H+ + 4 H+ <=> Ubiquinol + NAD+ + 4 H+ (R11945, EC 7.1.1.2). Catalysed by NAD(P)H-quinone oxidoreductase subunit 1: nuoH (FEK30_08745); NAD(P)H-quinone oxidoreductase subunit 4L: nuoK (FEK30_08730); NAD(P)H-quinone oxidoreductase subunit 5: FEK30_04910; NAD(P)H-quinone oxidoreductase subunit H: FEK30_02350.

[Other genes on the map]
* ppk1 (FEK30_01690): polyphosphate kinase [K00937; EC 2.7.4.1]
* FEK30_16010: F0F1 ATP synthase subunit B [K02109]
* FEK30_07860: F0F1 ATP synthase subunit epsilon [K02114]
* FEK30_15985: F0F1 ATP synthase subunit epsilon [K02114]
* FEK30_16020: F0F1 ATP synthase subunit gamma [K02115]
* FEK30_09905: protoheme IX farnesyltransferase [K02257; EC 2.5.1.141]
* ctaD (FEK30_07735): cytochrome c oxidase subunit I [K02274; EC 7.1.1.9]
* ctaD (FEK30_09920): cytochrome c oxidase subunit I [K02274; EC 7.1.1.9]

[Modules complete in this genome]
* NAD(P)H:quinone oxidoreductase, chloroplasts and cyanobacteria (M00145)
* Cytochrome c oxidase, prokaryotes (M00155)
* F-type ATPase, prokaryotes and chloroplasts (M00157)
